# Microbial metabolism in diverse environments - Achromobacter xylosoxidans NH44784-1996 (part 2 of 2)
KEGG pathway axo01120
Organism: Achromobacter xylosoxidans NH44784-1996 (Prokaryotes > Bacteria > Betaproteobacteria > Achromobacter)
The steps and any description are KEGG's general ones. This genome's genes are matched to them by orthology.

[Further reactions]
4-Aminobutanoate <=> Succinate semialdehyde. 4-Aminobutanoate + 2-Oxoglutarate <=> Succinate semialdehyde + L-Glutamate (R01648, EC 2.6.1.19). Catalysed by 4-aminobutyrate aminotransferase: NH44784_060811.
L-Glutamate <=> L-Glutamyl-tRNA(Glu). tRNA(Glu) + L-Glutamate + ATP <=> L-Glutamyl-tRNA(Glu) + Diphosphate + AMP (R05578, EC 6.1.1.17). Catalysed by glutamyl-tRNA synthetase: NH44784_015261.
L-Glutamyl-tRNA(Glu) <=> (S)-4-Amino-5-oxopentanoate. L-Glutamyl-tRNA(Glu) + NADPH + H+ <=> (S)-4-Amino-5-oxopentanoate + tRNA(Glu) + NADP+ (R04109, EC 1.2.1.70). Catalysed by glutamyl-tRNA reductase: NH44784_026331.
(S)-4-Amino-5-oxopentanoate <=> 5-Aminolevulinate. 5-Aminolevulinate <=> (S)-4-Amino-5-oxopentanoate (R02272, EC 5.4.3.8). Catalysed by glutamate-1-semialdehyde 2,1-aminomutase: NH44784_015791.
5-Aminolevulinate <=> Porphobilinogen. 2 5-Aminolevulinate <=> Porphobilinogen + 2 H2O (R00036, EC 4.2.1.24). Catalysed by porphobilinogen synthase: NH44784_023191.
Porphobilinogen <=> Hydroxymethylbilane. 4 Porphobilinogen + H2O <=> Hydroxymethylbilane + 4 Ammonia (R00084, EC 2.5.1.61). Catalysed by hydroxymethylbilane synthase: NH44784_002181.
Hydroxymethylbilane <=> Uroporphyrinogen III. Hydroxymethylbilane <=> Uroporphyrinogen III + H2O (R03165, EC 4.2.1.75). Catalysed by uroporphyrinogen-III synthase: NH44784_002171.
Uroporphyrinogen III <=> Precorrin 2. 2 S-Adenosyl-L-methionine + Uroporphyrinogen III <=> 2 S-Adenosyl-L-homocysteine + Precorrin 2 (R03194, EC 2.1.1.107). Catalysed by uroporphyrin-III C-methyltransferase / precorrin-2 dehydrogenase / sirohydrochlorin ferrochelatase: NH44784_034181; uroporphyrin-III C-methyltransferase: NH44784_002161.
Precorrin 2 <=> Sirohydrochlorin. Precorrin 2 + NAD+ <=> Sirohydrochlorin + NADH + H+ (R03947, EC 1.3.1.76). Catalysed by uroporphyrin-III C-methyltransferase / precorrin-2 dehydrogenase / sirohydrochlorin ferrochelatase: NH44784_034181.
Isocitrate <=> Glyoxylate. Isocitrate <=> Succinate + Glyoxylate (R00479, EC 4.1.3.1). Catalysed by isocitrate/methylisocitrate lyase: NH44784_063551.
3-Phospho-D-glycerate <=> 3-Phosphonooxypyruvate. 3-Phospho-D-glycerate + NAD+ <=> 3-Phosphonooxypyruvate + NADH + H+ (R01513, EC 1.1.1.95). Catalysed by D-3-phosphoglycerate dehydrogenase / 2-oxoglutarate reductase: NH44784_016961, NH44784_031541, NH44784_040331, NH44784_057271.
D-Fructose 6-phosphate <=> D-Erythrose 4-phosphate. D-Fructose 6-phosphate + Orthophosphate <=> Acetyl phosphate + D-Erythrose 4-phosphate + H2O (R00761, EC 4.1.2.22). Catalysed by xylulose-5-phosphate/fructose-6-phosphate phosphoketolase: Xylulose-5-phosphate phosphoketolase (NH44784_047751).
D-Ribose 5-phosphate <=> 5-Phospho-alpha-D-ribose 1-diphosphate. ATP + D-Ribose 5-phosphate <=> AMP + 5-Phospho-alpha-D-ribose 1-diphosphate (R01049, EC 2.7.6.1). Catalysed by ribose-phosphate pyrophosphokinase: NH44784_029861, NH44784_050291.
D-Lysine <=> 6-Amino-2-oxohexanoate. D-Lysine + 2-Oxo acid <=> 6-Amino-2-oxohexanoate + D-Amino acid (R02851, EC 2.6.1.21). Catalysed by D-alanine transaminase: NH44784_023941.
L-Serine <=> O-Acetyl-L-serine. L-Serine + Acetyl-CoA <=> O-Acetyl-L-serine + CoA (R00586, EC 2.3.1.30). Catalysed by serine O-acetyltransferase: NH44784_060851.
Hydrogen sulfide + O-Acetyl-L-serine <=> Acetate + L-Cysteine. O-Acetyl-L-serine + Hydrogen sulfide <=> L-Cysteine + Acetate (R00897, EC 2.5.1.47). Catalysed by cysteine synthase: NH44784_022121.
L-Serine <=> 5,10-Methylenetetrahydromethanopterin. L-Serine + 5,6,7,8-Tetrahydromethanopterin <=> 5,10-Methylenetetrahydromethanopterin + Glycine + H2O (R09099, EC 2.1.2.1). Catalysed by glycine hydroxymethyltransferase: NH44784_015011.
2-Phospho-D-glycerate <=> 3-Phospho-D-glycerate (R01518, EC 5.4.2.11). Catalysed by 2,3-bisphosphoglycerate-dependent phosphoglycerate mutase: NH44784_025821; 2,3-bisphosphoglycerate-dependent phosphoglycerate mutase: NH44784_035611.
alpha-D-Glucose 6-phosphate <=> beta-D-Fructose 6-phosphate (R02740, EC 5.3.1.9). Catalysed by glucose-6-phosphate isomerase: NH44784_029561, NH44784_059661, NH44784_060871.
Homogentisate <=> 4-Maleylacetoacetate. Homogentisate + Oxygen <=> 4-Maleylacetoacetate (R02519, EC 1.13.11.5). Catalysed by homogentisate 1,2-dioxygenase: NH44784_029741.
4-Maleylacetoacetate <=> 4-Fumarylacetoacetate (R03181, EC 5.2.1.2). Catalysed by maleylacetoacetate isomerase: NH44784_003111, NH44784_016381, NH44784_028451.
2,5-Dihydroxybenzoate <=> Maleylpyruvate. 2,5-Dihydroxybenzoate + Oxygen <=> Maleylpyruvate (R02656, EC 1.13.11.4). Catalysed by gentisate 1,2-dioxygenase: NH44784_016361, NH44784_017361, NH44784_030651.
3-Fumarylpyruvate <=> Fumarate + Pyruvate. 3-Fumarylpyruvate + H2O <=> Fumarate + Pyruvate (R01085, EC 3.7.1.20). Catalysed by fumarylpyruvate hydrolase: NH44784_002041, NH44784_016371, NH44784_062861.
4-Hydroxybenzoate <=> Phenol. 4-Hydroxybenzoate <=> Phenol + CO2 (R01238, EC 4.1.1.61). Catalysed by flavin prenyltransferase: NH44784_026371.
Formate <=> CO2. Formate + NAD+ <=> H+ + CO2 + NADH (R00519, EC 1.17.1.9). Catalysed by formate dehydrogenase major subunit: NH44784_018461, NH44784_033681; formate dehydrogenase iron-sulfur subunit: NH44784_018451, NH44784_033691; formate dehydrogenase subunit delta: NH44784_033661; formate dehydrogenase subunit gamma: NH44784_018441, NH44784_033701.
4-Hydroxybenzoate <=> 4-Hydroxybenzoyl-CoA. 4-Hydroxybenzoyl-CoA + H2O <=> 4-Hydroxybenzoate + CoA (R01301, EC 3.1.2.23). Catalysed by 4-hydroxybenzoyl-CoA thioesterase: NH44784_015901.
Benzoate <=> Benzoyl-CoA. ATP + Benzoate + CoA <=> AMP + Diphosphate + Benzoyl-CoA (R01422, EC 6.2.1.25). Catalysed by benzoate-CoA ligase: NH44784_035101.
3-Hydroxybenzoate <=> 2,5-Dihydroxybenzoate. 3-Hydroxybenzoate + Oxygen + NADH + H+ <=> 2,5-Dihydroxybenzoate + NAD+ + H2O (R02589, EC 1.14.13.24). Catalysed by 3-hydroxybenzoate 6-monooxygenase: NH44784_016421.
Methylamine <=> Formaldehyde. Methylamine + H2O + 2 Amicyanin <=> Formaldehyde + Ammonia + 2 Reduced amicyanin + 2 H+ (R00606, EC 1.4.9.1). Catalysed by methylamine dehydrogenase light chain: NH44784_037091; methylamine dehydrogenase heavy chain: NH44784_037061.
Formaldehyde <=> Formate. Formaldehyde + NAD+ + H2O <=> Formate + NADH + H+ (R00604, EC 1.2.1.46). Catalysed by glutathione-independent formaldehyde dehydrogenase: NH44784_010151.
S-(Hydroxymethyl)glutathione <=> S-Formylglutathione. S-(Hydroxymethyl)glutathione + NAD+ <=> S-Formylglutathione + NADH + H+ (R06983, EC 1.1.1.284). Catalysed by S-(hydroxymethyl)glutathione dehydrogenase / alcohol dehydrogenase: NH44784_010221, NH44784_019071.
S-Formylglutathione <=> Formate. S-Formylglutathione + H2O <=> Formate + Glutathione (R00527, EC 3.1.2.12). Catalysed by S-formylglutathione hydrolase: NH44784_010251, NH44784_019801.
D-Gluconic acid <=> 2-Keto-D-gluconic acid. D-Gluconic acid + FAD <=> 2-Keto-D-gluconic acid + FADH2 (R01741, EC 1.1.99.3). Catalysed by gluconate 2-dehydrogenase alpha chain: NH44784_046531, NH44784_052231; gluconate 2-dehydrogenase gamma chain: NH44784_046541, NH44784_052241; gluconate 2-dehydrogenase (acceptor) , cytochrome c subunit: NH44784_028741, NH44784_052221.
L-Aspartate 4-semialdehyde <=> (2S,4S)-4-Hydroxy-2,3,4,5-tetrahydrodipicolinate. L-Aspartate 4-semialdehyde + Pyruvate <=> (2S,4S)-4-Hydroxy-2,3,4,5-tetrahydrodipicolinate + H2O (R10147, EC 4.3.3.7). Catalysed by 4-hydroxy-tetrahydrodipicolinate synthase: NH44784_007681, NH44784_008041, NH44784_023531, NH44784_027241, NH44784_031091, NH44784_031591, NH44784_062271.
Ectoine <=> 5-Hydroxyectoine. Ectoine + 2-Oxoglutarate + Oxygen <=> 5-Hydroxyectoine + Succinate + CO2 (R08050, EC 1.14.11.55). Catalysed by ectoine hydroxylase: NH44784_037291.
2-Oxohept-3-enedioate <=> 2,4-Dihydroxyhept-2-enedioate. 2-Oxohept-3-enedioate + H2O <=> 2,4-Dihydroxyhept-2-enedioate (R04132, EC 4.2.1.-). Catalysed by 2-oxo-hept-3-ene-1,7-dioate hydratase: NH44784_056771.
Pimeloyl-CoA <=> 6-Carboxyhex-2-enoyl-CoA. Pimeloyl-CoA + NAD+ <=> 6-Carboxyhex-2-enoyl-CoA + NADH + H+ (R05311, EC 1.3.1.62). Catalysed by pimeloyl-CoA dehydrogenase large subunit: NH44784_012461, NH44784_051751; pimeloyl-CoA dehydrogenase small subunit: NH44784_051761.
3-Hydroxypimeloyl-CoA <=> 3-Oxopimeloyl-CoA. 3-Hydroxypimeloyl-CoA + NAD+ <=> 3-Oxopimeloyl-CoA + NADH + H+ (R05305, EC 1.1.1.35). Catalysed by 3-hydroxyacyl-CoA dehydrogenase / enoyl-CoA hydratase / 3-hydroxybutyryl-CoA epimerase: NH44784_061101; 3-hydroxyacyl-CoA dehydrogenase: NH44784_051731, NH44784_061121.
3-Oxopimeloyl-CoA <=> Glutaryl-CoA. 3-Oxopimeloyl-CoA + CoA <=> Glutaryl-CoA + Acetyl-CoA (R05586, EC 2.3.1.16). Catalysed by acetyl-CoA acyltransferase: NH44784_051741, NH44784_054621, NH44784_061131.
(S)-Allantoin <=> Allantoate. (S)-Allantoin + H2O <=> Allantoate (R02425, EC 3.5.2.5). Catalysed by allantoinase: NH44784_028661; allantoinase: NH44784_004371.
Ammonia <=> L-Glutamine. ATP + L-Glutamate + Ammonia <=> ADP + Orthophosphate + L-Glutamine (R00253, EC 6.3.1.2). Catalysed by glutamine synthetase: NH44784_022481.
Urate <=> 5-Hydroxyisourate. Urate + NADH + H+ + Oxygen <=> 5-Hydroxyisourate + NAD+ + H2O (R09514, EC 1.14.13.113). Catalysed by FAD-dependent urate hydroxylase: NH44784_053021.
Acrylic acid <=> Propenoyl-CoA. Acetyl-CoA + Acrylic acid <=> Acetate + Propenoyl-CoA (R05509, EC 2.8.3.12). Catalysed by glutaconate CoA-transferase, subunit A: NH44784_061261; glutaconate CoA-transferase, subunit B: NH44784_061251.
Acrylic acid <=> Acrylamide. Acrylic acid + Ammonia <=> Acrylamide + H2O (R05551, EC 3.5.1.4). Catalysed by amidase: NH44784_000921, NH44784_028361, NH44784_052071, NH44784_052941, NH44784_064351.
Sulfite <=> Sulfate. Sulfite + H2O + 2 Ferricytochrome c <=> Sulfate + 2 Ferrocytochrome c + 2 H+ (R00528, EC 1.8.2.1). Catalysed by sulfite dehydrogenase (cytochrome) subunit A: NH44784_018901.
Hydrogen sulfide <=> Polysulfide. n Hydrogen sulfide + n Quinone <=> Polysulfide + n Hydroquinone (R10152, EC 1.8.5.4). Catalysed by sulfide:quinone oxidoreductase: NH44784_024761, NH44784_056951.
Anthranilate <=> Anthraniloyl-CoA. ATP + Anthranilate + CoA <=> AMP + Diphosphate + Anthraniloyl-CoA (R00982, EC 6.2.1.32). Catalysed by 2-aminobenzoate-CoA ligase: NH44784_015911.
Anthraniloyl-CoA <=> 2-Amino-5-oxocyclohex-1-enecarbonyl-CoA. Anthraniloyl-CoA + Oxygen + 2 NADH + 2 H+ <=> 2-Amino-5-oxocyclohex-1-enecarbonyl-CoA + H2O + 2 NAD+ (R03998, EC 1.14.13.40). Catalysed by anthraniloyl-CoA monooxygenase: NH44784_015951.
Anthraniloyl-CoA <=> 2-Amino-5-oxocyclohex-1-enecarbonyl-CoA. Anthraniloyl-CoA + Oxygen + 2 NADPH + 2 H+ <=> 2-Amino-5-oxocyclohex-1-enecarbonyl-CoA + H2O + 2 NADP+ (R03999, EC 1.14.13.40). Catalysed by anthraniloyl-CoA monooxygenase: NH44784_015951.
Thiosulfate <=> Sulfite. Thiosulfate + Cyanide ion <=> Sulfite + Thiocyanate (R01931, EC 2.8.1.1). Catalysed by thiosulfate/3-mercaptopyruvate sulfurtransferase: NH44784_002801.
D-Glucose 1-phosphate <=> UDP-glucose. UTP + D-Glucose 1-phosphate <=> Diphosphate + UDP-glucose (R00289, EC 2.7.7.9). Catalysed by UTP--glucose-1-phosphate uridylyltransferase: NH44784_006551, NH44784_011251.
UDP-glucose <=> UDP-glucuronate. UDP-glucose + H2O + 2 NAD+ <=> UDP-glucuronate + 2 NADH + 2 H+ (R00286, EC 1.1.1.22). Catalysed by UDPglucose 6-dehydrogenase: NH44784_019581, NH44784_023661.
O-Phospho-L-serine <=> L-Serine. O-Phospho-L-serine + H2O <=> L-Serine + Orthophosphate (R00582, EC 3.1.3.3). Catalysed by phosphoserine phosphatase: NH44784_005951, NH44784_044941.
Ethanol <=> Acetaldehyde. Ethanol + NAD+ <=> Acetaldehyde + NADH + H+ (R00754, EC 1.1.1.1). Catalysed by S-(hydroxymethyl)glutathione dehydrogenase / alcohol dehydrogenase: NH44784_010221, NH44784_019071; alcohol dehydrogenase, propanol-preferring: NH44784_035261, NH44784_045991, NH44784_047591.
D-Fructose 1-phosphate <=> Glycerone phosphate. D-Fructose 1-phosphate <=> Glycerone phosphate + D-Glyceraldehyde (R02568, EC 4.1.2.13). Catalysed by fructose-bisphosphate aldolase, class II: NH44784_034901.
alpha-D-Glucose <=> beta-D-Glucose (R01602, EC 5.1.3.3). Catalysed by aldose 1-epimerase: NH44784_062141.
D-Glucono-1,5-lactone <=> D-Gluconic acid. D-Glucono-1,5-lactone + H2O <=> D-Gluconic acid (R01519, EC 3.1.1.17). Catalysed by gluconolactonase: NH44784_048191, NH44784_057311, NH44784_058721.
D-Glucose 1-phosphate <=> alpha-D-Glucose 6-phosphate (R00959, EC 5.4.2.2). Catalysed by phosphomannomutase / phosphoglucomutase: NH44784_029571, NH44784_060881.
Butanoyl-CoA <=> Crotonoyl-CoA. Butanoyl-CoA + NAD+ <=> Crotonoyl-CoA + NADH + H+ (R01171, EC 1.3.1.44). Catalysed by enoyl-[acyl-carrier protein] reductase / trans-2-enoyl-CoA reductase (NAD+): NH44784_044951.
Butanoyl-CoA <=> Crotonoyl-CoA. Butanoyl-CoA + FAD <=> FADH2 + Crotonoyl-CoA (R01175, EC 1.3.8.1). Catalysed by butyryl-CoA dehydrogenase: NH44784_044311.
Benzoyl phosphate <=> Benzoate. Benzoyl phosphate + H2O <=> Benzoate + Orthophosphate (R01421, EC 3.6.1.7). Catalysed by acylphosphatase: NH44784_021881.
Pyridoxine <=> Pyridoxal. Pyridoxine + NADP+ <=> Pyridoxal + NADPH + H+ (R01708, EC 1.1.1.65). Catalysed by pyridoxine 4-dehydrogenase: NH44784_050271.
4-Pyridoxate <=> 2-Methyl-3-hydroxy-5-formylpyridine-4-carboxylate. 4-Pyridoxate + Acceptor <=> 2-Methyl-3-hydroxy-5-formylpyridine-4-carboxylate + Reduced acceptor (R02993, EC 1.1.99.42). Catalysed by 4-pyridoxate dehydrogenase: NH44784_030571.
Pyridoxamine <=> Pyridoxal. Pyridoxamine + H2O + Oxygen <=> Pyridoxal + Ammonia + Hydrogen peroxide (R01710, EC 1.4.3.5). Catalysed by pyridoxamine 5'-phosphate oxidase: NH44784_012051.
Pyridoxine <=> Pyridoxal. Pyridoxine + Oxygen <=> Pyridoxal + Hydrogen peroxide (R01711, EC 1.4.3.5). Catalysed by pyridoxamine 5'-phosphate oxidase: NH44784_012051.
L-Homoserine <=> O-Phospho-L-homoserine. ATP + L-Homoserine <=> ADP + O-Phospho-L-homoserine (R01771, EC 2.7.1.39). Catalysed by homoserine kinase type II: NH44784_038261.
O-Phospho-L-homoserine <=> L-Threonine. O-Phospho-L-homoserine + H2O <=> L-Threonine + Orthophosphate (R01466, EC 4.2.3.1). Catalysed by threonine synthase: NH44784_001971, NH44784_005141, NH44784_033041.
L-Threonine <=> Glycine. L-Threonine <=> Glycine + Acetaldehyde (R00751, EC 4.1.2.48). Catalysed by threonine aldolase: NH44784_004911, NH44784_017881, NH44784_021901.
L-Homoserine <=> L-Aspartate 4-semialdehyde. L-Homoserine + NAD+ <=> L-Aspartate 4-semialdehyde + NADH + H+ (R01773, EC 1.1.1.3). Catalysed by homoserine dehydrogenase: NH44784_001981.
L-Homoserine <=> L-Aspartate 4-semialdehyde. L-Homoserine + NADP+ <=> L-Aspartate 4-semialdehyde + NADPH + H+ (R01775, EC 1.1.1.3). Catalysed by homoserine dehydrogenase: NH44784_001981.
L-Homoserine <=> O-Succinyl-L-homoserine. Succinyl-CoA + L-Homoserine <=> CoA + O-Succinyl-L-homoserine (R01777, EC 2.3.1.46). Catalysed by homoserine O-acetyltransferase/O-succinyltransferase: NH44784_017081.
Pectate <=> 4-(4-Deoxy-alpha-D-gluc-4-enuronosyl)-D-galacturonate. Pectate <=> 4-(4-Deoxy-alpha-D-gluc-4-enuronosyl)-D-galacturonate + Pectate (R02361, EC 4.2.2.2). Catalysed by pectate lyase: NH44784_045701.
(S)-Lactate <=> Pyruvate. (S)-Lactate + NAD+ <=> Pyruvate + NADH + H+ (R00703, EC 1.1.1.27). Catalysed by L-lactate dehydrogenase: NH44784_025091.
2,4-Diketo-3-deoxy-L-fuconate <=> (S)-Lactate. 2,4-Diketo-3-deoxy-L-fuconate + H2O <=> (S)-Lactate + Pyruvate (R10691, EC 3.7.1.26). Catalysed by 2,4-didehydro-3-deoxy-L-rhamnonate hydrolase: NH44784_060061.
D-Mannonate <=> D-Fructuronate. D-Mannonate + NAD+ <=> D-Fructuronate + NADH + H+ (R02454, EC 1.1.1.57). Catalysed by fructuronate reductase: NH44784_016651, NH44784_030291.
Trimethylamine N-oxide <=> Trimethylamine. Trimethylamine + 2 Ferricytochrome c + H2O <=> Trimethylamine N-oxide + 2 Ferrocytochrome c + 2 H+ (R02560, EC 1.7.2.3). Catalysed by trimethylamine-N-oxide reductase (cytochrome c): NH44784_040571.
epsilon-Caprolactone <=> 6-Hydroxyhexanoic acid. epsilon-Caprolactone + H2O <=> 6-Hydroxyhexanoic acid (R03751, EC 3.1.1.17). Catalysed by gluconolactonase: NH44784_048191, NH44784_057311, NH44784_058721.
N-Succinyl-LL-2,6-diaminoheptanedioate <=> LL-2,6-Diaminoheptanedioate. N-Succinyl-LL-2,6-diaminoheptanedioate + H2O <=> Succinate + LL-2,6-Diaminoheptanedioate (R02734, EC 3.5.1.18). Catalysed by succinyl-diaminopimelate desuccinylase: NH44784_004391, NH44784_055721.
LL-2,6-Diaminoheptanedioate <=> meso-2,6-Diaminoheptanedioate (R02735, EC 5.1.1.7). Catalysed by diaminopimelate epimerase: NH44784_024231.
meso-2,6-Diaminoheptanedioate <=> L-Lysine. meso-2,6-Diaminoheptanedioate <=> L-Lysine + CO2 (R00451, EC 4.1.1.20). Catalysed by diaminopimelate decarboxylase: NH44784_023241, NH44784_056581.
L-Fuculose 1-phosphate <=> (S)-Lactaldehyde + Glycerone phosphate. L-Fuculose 1-phosphate <=> Glycerone phosphate + (S)-Lactaldehyde (R02262, EC 4.1.2.17). Catalysed by L-fuculose-phosphate aldolase: NH44784_058581.
2-Carboxy-2,5-dihydro-5-oxofuran-2-acetate <=> 2-Oxo-2,3-dihydrofuran-5-acetate. 2-Carboxy-2,5-dihydro-5-oxofuran-2-acetate <=> 2-Oxo-2,3-dihydrofuran-5-acetate + CO2 (R03470, EC 4.1.1.44). Catalysed by 4-carboxymuconolactone decarboxylase: NH44784_036261, NH44784_053151, NH44784_053331, NH44784_058681, NH44784_058841.
3-Hydroxy-3-(4-methylpent-3-en-1-yl)glutaryl-CoA <=> 7-Methyl-3-oxo-6-octenoyl-CoA. 3-Hydroxy-3-(4-methylpent-3-en-1-yl)glutaryl-CoA <=> 7-Methyl-3-oxo-6-octenoyl-CoA + Acetate (R08090, EC 4.1.3.4). Catalysed by hydroxymethylglutaryl-CoA lyase: NH44784_025541, NH44784_028291, NH44784_035321.
7-Methyl-3-oxo-6-octenoyl-CoA <=> 5-Methylhex-4-enoyl-CoA + Acetyl-CoA. 7-Methyl-3-oxo-6-octenoyl-CoA + CoA <=> 5-Methylhex-4-enoyl-CoA + Acetyl-CoA (R08091, EC 2.3.1.16). Catalysed by acetyl-CoA acyltransferase: NH44784_051741, NH44784_054621, NH44784_061131.
(2E)-5-Methylhexa-2,4-dienoyl-CoA <=> 3-Hydroxy-5-methylhex-4-enoyl-CoA. (2E)-5-Methylhexa-2,4-dienoyl-CoA + H2O <=> 3-Hydroxy-5-methylhex-4-enoyl-CoA (R08093, EC 4.2.1.17). Catalysed by enoyl-CoA hydratase: NH44784_018051; 3-hydroxyacyl-CoA dehydrogenase / enoyl-CoA hydratase / 3-hydroxybutyryl-CoA epimerase: NH44784_061101.
3-Hydroxy-5-methylhex-4-enoyl-CoA <=> 5-Methyl-3-oxo-4-hexenoyl-CoA. 3-Hydroxy-5-methylhex-4-enoyl-CoA + NAD+ <=> 5-Methyl-3-oxo-4-hexenoyl-CoA + NADH + H+ (R08094, EC 1.1.1.35). Catalysed by 3-hydroxyacyl-CoA dehydrogenase / enoyl-CoA hydratase / 3-hydroxybutyryl-CoA epimerase: NH44784_061101.
5-Methyl-3-oxo-4-hexenoyl-CoA <=> 3-Methylcrotonyl-CoA. 5-Methyl-3-oxo-4-hexenoyl-CoA + CoA <=> 3-Methylcrotonyl-CoA + Acetyl-CoA (R08095, EC 2.3.1.16). Catalysed by acetyl-CoA acyltransferase: NH44784_051741, NH44784_054621, NH44784_061131.
(S)-4-Hydroxymandelate <=> 4-Hydroxyphenylglyoxylate. (S)-4-Hydroxymandelate + Acceptor <=> 4-Hydroxyphenylglyoxylate + Reduced acceptor (R04160, EC 1.1.99.31). Catalysed by (S)-mandelate dehydrogenase: NH44784_012131, NH44784_027291.
2-Aminoethylphosphonate <=> Phosphonoacetaldehyde. 2-Aminoethylphosphonate + Pyruvate <=> Phosphonoacetaldehyde + L-Alanine (R04152, EC 2.6.1.37). Catalysed by 2-aminoethylphosphonate-pyruvate transaminase: NH44784_012671.
O-Phospho-L-serine <=> 3-Phosphonooxypyruvate. O-Phospho-L-serine + 2-Oxoglutarate <=> 3-Phosphonooxypyruvate + L-Glutamate (R04173, EC 2.6.1.52). Catalysed by phosphoserine aminotransferase: NH44784_003731.
2,3,4,5-Tetrahydrodipicolinate <=> (2S,4S)-4-Hydroxy-2,3,4,5-tetrahydrodipicolinate. 2,3,4,5-Tetrahydrodipicolinate + NAD+ + H2O <=> (2S,4S)-4-Hydroxy-2,3,4,5-tetrahydrodipicolinate + NADH + H+ (R04198, EC 1.17.1.8). Catalysed by 4-hydroxy-tetrahydrodipicolinate reductase: NH44784_008311.
2,3,4,5-Tetrahydrodipicolinate <=> (2S,4S)-4-Hydroxy-2,3,4,5-tetrahydrodipicolinate. 2,3,4,5-Tetrahydrodipicolinate + NADP+ + H2O <=> (2S,4S)-4-Hydroxy-2,3,4,5-tetrahydrodipicolinate + NADPH + H+ (R04199, EC 1.17.1.8). Catalysed by 4-hydroxy-tetrahydrodipicolinate reductase: NH44784_008311.
3-Chloro-cis,cis-muconate <=> Protoanemonin. 3-Chloro-cis,cis-muconate <=> Protoanemonin + Hydrochloric acid + CO2 (R05390, EC 5.5.1.1). Catalysed by muconate cycloisomerase: NH44784_048941.
Protoanemonin <=> cis-Acetylacrylate. Protoanemonin + H2O <=> cis-Acetylacrylate (R05510, EC 3.1.1.45). Catalysed by carboxymethylenebutenolidase: NH44784_002851, NH44784_033801.
2-Pyrone-4,6-dicarboxylate <=> (1E)-4-Oxobut-1-ene-1,2,4-tricarboxylate. 2-Pyrone-4,6-dicarboxylate + H2O <=> (1E)-4-Oxobut-1-ene-1,2,4-tricarboxylate (R04277, EC 3.1.1.57). Catalysed by 2-pyrone-4,6-dicarboxylate lactonase: NH44784_001151, NH44784_058711.
2,3,4,5-Tetrahydrodipicolinate <=> N-Succinyl-2-L-amino-6-oxoheptanedioate. Succinyl-CoA + 2,3,4,5-Tetrahydrodipicolinate + H2O <=> CoA + N-Succinyl-2-L-amino-6-oxoheptanedioate (R04365, EC 2.3.1.117). Catalysed by 2,3,4,5-tetrahydropyridine-2,6-dicarboxylate N-succinyltransferase: NH44784_017841, NH44784_055711.
N-Succinyl-LL-2,6-diaminoheptanedioate <=> N-Succinyl-2-L-amino-6-oxoheptanedioate. N-Succinyl-LL-2,6-diaminoheptanedioate + 2-Oxoglutarate <=> N-Succinyl-2-L-amino-6-oxoheptanedioate + L-Glutamate (R04475, EC 2.6.1.17). Catalysed by acetylornithine/N-succinyldiaminopimelate aminotransferase: NH44784_001091, NH44784_021211; N-succinyldiaminopimelate aminotransferase: NH44784_055701.
cis-4-Carboxymethylenebut-2-en-4-olide <=> 2-Maleylacetate. cis-4-Carboxymethylenebut-2-en-4-olide + H2O <=> 2-Maleylacetate (R03893, EC 3.1.1.45). Catalysed by carboxymethylenebutenolidase: NH44784_002851, NH44784_033801.
Chloroacetaldehyde <=> Chloroacetic acid. Chloroacetaldehyde + NAD+ + H2O <=> Chloroacetic acid + NADH + H+ (R05286, EC 1.2.1.3). Catalysed by aldehyde dehydrogenase (NAD+): NH44784_041661.
Chloroacetic acid <=> Glycolate. Chloroacetic acid + H2O <=> Glycolate + Hydrochloric acid (R05287, EC 3.8.1.2, 3.8.1.3). Catalysed by 2-haloacid dehalogenase: Cell Processes (NH44784_064431); haloacetate dehalogenase: NH44784_024411.
4-Methylmuconolactone <=> 3-Methyl-cis,cis-hexadienedioate (R05300, EC 5.5.1.1). Catalysed by muconate cycloisomerase: NH44784_048941.
trans-3-Chloro-2-propene-1-ol <=> trans-3-Chloroallyl aldehyde. trans-3-Chloro-2-propene-1-ol + NAD+ <=> trans-3-Chloroallyl aldehyde + NADH + H+ (R05233, EC 1.1.1.1). Catalysed by S-(hydroxymethyl)glutathione dehydrogenase / alcohol dehydrogenase: NH44784_010221, NH44784_019071; alcohol dehydrogenase, propanol-preferring: NH44784_035261, NH44784_045991, NH44784_047591.
trans-3-Chloroallyl aldehyde <=> trans-3-Chloroacrylic acid. trans-3-Chloroallyl aldehyde + H2O <=> trans-3-Chloroacrylic acid + 2 H+ (R05237, EC 1.2.1.3). Catalysed by aldehyde dehydrogenase (NAD+): NH44784_041661.
cis-3-Chloro-2-propene-1-ol <=> cis-3-Chloroallyl aldehyde. cis-3-Chloro-2-propene-1-ol + NAD+ <=> cis-3-Chloroallyl aldehyde + NADH + H+ (R05234, EC 1.1.1.1). Catalysed by S-(hydroxymethyl)glutathione dehydrogenase / alcohol dehydrogenase: NH44784_010221, NH44784_019071; alcohol dehydrogenase, propanol-preferring: NH44784_035261, NH44784_045991, NH44784_047591.
cis-3-Chloroallyl aldehyde <=> cis-3-Chloroacrylic acid. cis-3-Chloroallyl aldehyde + H2O <=> cis-3-Chloroacrylic acid + 2 H+ (R05238, EC 1.2.1.3). Catalysed by aldehyde dehydrogenase (NAD+): NH44784_041661.
Fluorene <=> Fluoren-9-ol. Fluorene + Oxygen + NADH + H+ <=> Fluoren-9-ol + NAD+ + H2O (R05422, EC 1.14.12.12, 1.14.12.-). Catalysed by naphthalene 1,2-dioxygenase ferredoxin component: NH44784_011931.
Fluorene <=> (+)-(3S,4R)-cis-3,4-Dihydroxy-3,4-dihydrofluorene. Fluorene + Oxygen + NADH + H+ <=> (+)-(3S,4R)-cis-3,4-Dihydroxy-3,4-dihydrofluorene + NAD+ (R05423, EC 1.14.12.12). Catalysed by naphthalene 1,2-dioxygenase ferredoxin component: NH44784_011931.
Ethylbenzene <=> Styrene. Ethylbenzene <=> Styrene + 2 H+ (R05424, EC 1.14.12.12). Catalysed by naphthalene 1,2-dioxygenase ferredoxin component: NH44784_011931.
Phenylacetaldehyde <=> Phenylacetic acid. Phenylacetaldehyde + NAD+ + H2O <=> Phenylacetic acid + NADH + H+ (R02536, EC 1.2.1.39). Catalysed by phenylacetaldehyde dehydrogenase: NH44784_037041.
Ethylbenzene <=> (S)-1-Phenylethanol. Ethylbenzene + Oxygen + NADH + H+ <=> (S)-1-Phenylethanol + NAD+ + H2O (R05425, EC 1.14.12.12). Catalysed by naphthalene 1,2-dioxygenase ferredoxin component: NH44784_011931.
Acetophenone <=> 2-Hydroxyacetophenone. 2 Acetophenone + Oxygen <=> 2 2-Hydroxyacetophenone (R05427, EC 1.14.12.12). Catalysed by naphthalene 1,2-dioxygenase ferredoxin component: NH44784_011931.
Benzoylacetyl-CoA <=> Benzoyl-CoA. Benzoylacetyl-CoA + CoA <=> Benzoyl-CoA + Acetyl-CoA (R05506, EC 2.3.1.16). Catalysed by acetyl-CoA acyltransferase: NH44784_051741, NH44784_054621, NH44784_061131.
(S)-1-Phenylethanol <=> Acetophenone. (S)-1-Phenylethanol + Oxygen + NADH + H+ <=> Acetophenone + NAD+ + 2 H2O (R05426, EC 1.14.12.12). Catalysed by naphthalene 1,2-dioxygenase ferredoxin component: NH44784_011931.
3-(2,3-Dihydroxyphenyl)propanoate <=> 2-Hydroxy-6-oxonona-2,4-diene-1,9-dioate. 3-(2,3-Dihydroxyphenyl)propanoate + Oxygen <=> 2-Hydroxy-6-oxonona-2,4-diene-1,9-dioate (R04376, EC 1.13.11.16). Catalysed by 2,3-dihydroxyphenylpropionate 1,2-dioxygenase: NH44784_059111.
3-(3-Hydroxyphenyl)propanoic acid <=> 3-(2,3-Dihydroxyphenyl)propanoate. 3-(3-Hydroxyphenyl)propanoic acid + Oxygen + NADH + H+ <=> 3-(2,3-Dihydroxyphenyl)propanoate + H2O + NAD+ (R06786, EC 1.14.13.127). Catalysed by 3-(3-hydroxy-phenyl)propionate hydroxylase: NH44784_012811, NH44784_028501, NH44784_029771.
cis-2-Chloro-4-carboxymethylenebut-2-en-1,4-olide <=> 2-Chloromaleylacetate. cis-2-Chloro-4-carboxymethylenebut-2-en-1,4-olide + H2O <=> 2-Chloromaleylacetate (R05511, EC 3.1.1.45). Catalysed by carboxymethylenebutenolidase: NH44784_002851, NH44784_033801.
trans-4-Carboxymethylenebut-2-en-4-olide <=> 2-Maleylacetate. trans-4-Carboxymethylenebut-2-en-4-olide + H2O <=> 2-Maleylacetate (R06838, EC 3.1.1.45). Catalysed by carboxymethylenebutenolidase: NH44784_002851, NH44784_033801.
Urea-1-carboxylate <=> CO2. Urea-1-carboxylate + H2O <=> 2 CO2 + 2 Ammonia (R00005, EC 3.5.1.54). Catalysed by allophanate hydrolase: NH44784_033371.
D-Mannonate <=> 2-Dehydro-3-deoxy-D-gluconate. D-Mannonate <=> 2-Dehydro-3-deoxy-D-gluconate + H2O (R05606, EC 4.2.1.8). Catalysed by mannonate dehydratase: NH44784_016661.
N-Cyclohexylformamide <=> Cyclohexyl isocyanide. N-Cyclohexylformamide <=> Cyclohexyl isocyanide + H2O (R05771, EC 4.2.1.103). Catalysed by cyclohexyl-isocyanide hydratase: NH44784_041151.
2,5-Dichloro-carboxymethylenebut-2-en-4-olide <=> 2,5-Dichloro-4-oxohex-2-enedioate. 2,5-Dichloro-carboxymethylenebut-2-en-4-olide + H2O <=> 2,5-Dichloro-4-oxohex-2-enedioate (R06835, EC 3.1.1.45). Catalysed by carboxymethylenebutenolidase: NH44784_002851, NH44784_033801.
1-Methylnaphthalene <=> cis-1,2-Dihydroxy-1,2-dihydro-8-methylnaphthalene. 1-Methylnaphthalene + Oxygen + NADH + H+ <=> cis-1,2-Dihydroxy-1,2-dihydro-8-methylnaphthalene + NAD+ (R06909, EC 1.14.12.12). Catalysed by naphthalene 1,2-dioxygenase ferredoxin component: NH44784_011931.
1-Hydroxymethylnaphthalene <=> 1-Naphthaldehyde. 1-Hydroxymethylnaphthalene + NAD+ <=> 1-Naphthaldehyde + NADH + H+ (R06917, EC 1.1.1.1). Catalysed by S-(hydroxymethyl)glutathione dehydrogenase / alcohol dehydrogenase: NH44784_010221, NH44784_019071; alcohol dehydrogenase, propanol-preferring: NH44784_035261, NH44784_045991, NH44784_047591.
(2-Naphthyl)methanol <=> 2-Naphthaldehyde. (2-Naphthyl)methanol + NAD+ <=> 2-Naphthaldehyde + NADH + H+ (R06927, EC 1.1.1.1). Catalysed by S-(hydroxymethyl)glutathione dehydrogenase / alcohol dehydrogenase: NH44784_010221, NH44784_019071; alcohol dehydrogenase, propanol-preferring: NH44784_035261, NH44784_045991, NH44784_047591.
(2-Naphthyl)methanol <=> cis-1,2-Dihydroxy-1,2-dihydro-7-hydroxymethylnaphthalene. (2-Naphthyl)methanol + Oxygen + NADH + H+ <=> cis-1,2-Dihydroxy-1,2-dihydro-7-hydroxymethylnaphthalene + NAD+ (R06930, EC 1.14.12.12). Catalysed by naphthalene 1,2-dioxygenase ferredoxin component: NH44784_011931.
2-Methylnaphthalene <=> cis-1,2-Dihydroxy-1,2-dihydro-7-methylnaphthalene. 2-Methylnaphthalene + Oxygen + NADH + H+ <=> cis-1,2-Dihydroxy-1,2-dihydro-7-methylnaphthalene + NAD+ (R06937, EC 1.14.12.12). Catalysed by naphthalene 1,2-dioxygenase ferredoxin component: NH44784_011931.
2-Phenylacetamide <=> Phenylacetic acid. 2-Phenylacetamide + H2O <=> Phenylacetic acid + Ammonia (R02540, EC 3.5.1.4). Catalysed by amidase: NH44784_000921, NH44784_028361, NH44784_052071, NH44784_052941, NH44784_064351.
Phenylacetonitrile <=> Phenylacetic acid. Phenylacetonitrile + 2 H2O <=> Phenylacetic acid + Ammonia (R07855, EC 3.5.5.1). Catalysed by nitrilase: NH44784_006991, NH44784_017291.
(S)-Mandelate <=> alpha-Oxo-benzeneacetic acid. (S)-Mandelate + FMN <=> alpha-Oxo-benzeneacetic acid + Reduced FMN (R07664, EC 1.1.99.31). Catalysed by (S)-mandelate dehydrogenase: NH44784_012131, NH44784_027291.
Anthracene <=> Anthracene-cis-1,2-dihydrodiol. Anthracene + Oxygen + NADH + H+ <=> Anthracene-cis-1,2-dihydrodiol + NAD+ (R07704, EC 1.14.12.12). Catalysed by naphthalene 1,2-dioxygenase ferredoxin component: NH44784_011931.
Nitrobenzene <=> Catechol. Nitrobenzene + Oxygen + NADH + H+ <=> Catechol + Nitrite + NAD+ (R07706, EC 1.14.12.23). Catalysed by naphthalene 1,2-dioxygenase ferredoxin component: NH44784_011931.
Benzonitrile <=> Benzoate. Benzonitrile + 2 H2O <=> Benzoate + Ammonia (R05591, EC 3.5.5.1). Catalysed by nitrilase: NH44784_006991, NH44784_017291.
Benzamide <=> Benzoate. Benzamide + H2O <=> Benzoate + Ammonia (R05590, EC 3.5.1.4). Catalysed by amidase: NH44784_000921, NH44784_028361, NH44784_052071, NH44784_052941, NH44784_064351.
Links (R)-(+)-Citronellal and Citronellate. (R)-(+)-Citronellal + NAD+ + H2O <=> Citronellate + NADH + H+ (R08087, EC 1.2.1.-). Catalysed by citronellol/citronellal dehydrogenase: NH44784_040171.
Links (S)-(-)-Citronellal and Citronellate. (S)-(-)-Citronellal + NAD+ + H2O <=> Citronellate + NADH + H+ (R08096, EC 1.2.1.-). Catalysed by citronellol/citronellal dehydrogenase: NH44784_040171.
5-Fluoromuconolactone <=> 2-Maleylacetate. 5-Fluoromuconolactone + H2O <=> 2-Maleylacetate + Hydrofluoric acid (R08120, EC 3.1.1.45). Catalysed by carboxymethylenebutenolidase: NH44784_002851, NH44784_033801.
3-Fluoro-cis,cis-muconate <=> 4-Fluoromuconolactone (R08116, EC 5.5.1.1). Catalysed by muconate cycloisomerase: NH44784_048941.
4-Fluoromuconolactone <=> 2-Maleylacetate. 4-Fluoromuconolactone + H2O <=> 2-Maleylacetate + Hydrofluoric acid (R08121, EC 3.1.1.45). Catalysed by carboxymethylenebutenolidase: NH44784_002851, NH44784_033801.
2-Dehydro-3-deoxy-L-fuconate <=> 2,4-Diketo-3-deoxy-L-fuconate. 2-Dehydro-3-deoxy-L-fuconate + NAD+ <=> 2,4-Diketo-3-deoxy-L-fuconate + NADH + H+ (R10690, EC 1.1.1.434). Catalysed by 2-dehydro-3-deoxy-L-fuconate 4-dehydrogenase: NH44784_060071.
2,3,5-Trichlorodienelactone <=> 2,3,5-Trichloromaleylacetate. 2,3,5-Trichlorodienelactone + H2O <=> 2,3,5-Trichloromaleylacetate (R09136, EC 3.1.1.45). Catalysed by carboxymethylenebutenolidase: NH44784_002851, NH44784_033801.
Benzo[a]pyrene <=> Benzo[a]pyrene-cis-9,10-dihydrodiol. Benzo[a]pyrene + Oxygen + NADH + H+ <=> Benzo[a]pyrene-cis-9,10-dihydrodiol + NAD+ (R09159, EC 1.14.12.12). Catalysed by naphthalene 1,2-dioxygenase ferredoxin component: NH44784_011931.
3-Chloro-2-methyldienelactone <=> 3-Chloro-2-methylmaleylacetate. 3-Chloro-2-methyldienelactone + H2O <=> 3-Chloro-2-methylmaleylacetate (R09220, EC 3.1.1.45). Catalysed by carboxymethylenebutenolidase: NH44784_002851, NH44784_033801.
2-Chloro-5-methyl-cis-dienelactone <=> 2-Chloro-5-methylmaleylacetate. 2-Chloro-5-methyl-cis-dienelactone + H2O <=> 2-Chloro-5-methylmaleylacetate (R09222, EC 3.1.1.45). Catalysed by carboxymethylenebutenolidase: NH44784_002851, NH44784_033801.
2,4-Dinitrotoluene <=> 4-Methyl-5-nitrocatechol. 2,4-Dinitrotoluene + NADH + Oxygen + H+ <=> 4-Methyl-5-nitrocatechol + NAD+ + Nitrite (R09233, EC 1.14.12.24). Catalysed by naphthalene 1,2-dioxygenase ferredoxin component: NH44784_011931.
Links beta-Citronellol and (R)-(+)-Citronellal. beta-Citronellol + NAD+ <=> (R)-(+)-Citronellal + NADH + H+ (R10125, EC 1.1.1.-). Catalysed by citronellol/citronellal dehydrogenase: NH44784_040171.
Links (-)-Citronellol and (S)-(-)-Citronellal. (-)-Citronellol + NAD+ <=> (S)-(-)-Citronellal + NADH + H+ (R10126, EC 1.1.1.-). Catalysed by citronellol/citronellal dehydrogenase: NH44784_040171.
Methanesulfonic acid <=> Sulfite. Methanesulfonic acid + Reduced FMN + Oxygen <=> FMN + Sulfite + H2O + Formaldehyde (R10206, EC 1.14.14.34, 1.14.14.5). Catalysed by FMN reductase: NH44784_018631, NH44784_052701; alkanesulfonate monooxygenase: NH44784_018611.
2-Aminoethylphosphonate <=> Phosphonoacetaldehyde. 2-Aminoethylphosphonate + Oxygen + H2O <=> Phosphonoacetaldehyde + Ammonia + Hydrogen peroxide (R13389, EC 1.5.3.27). Catalysed by 2-(methylaminoethyl)phosphonate oxidase: NH44784_002731.
3,24-Dioxocholest-4-en-26-oyl-CoA <=> 3-Oxochol-4-en-24-oyl-CoA. 3,24-Dioxocholest-4-en-26-oyl-CoA + CoA <=> 3-Oxochol-4-en-24-oyl-CoA + Propanoyl-CoA (R13467, EC 2.3.1.16). Catalysed by acetyl-CoA acyltransferase: NH44784_051741, NH44784_054621, NH44784_061131.
3,22-Dioxochol-4-en-24-oyl-CoA <=> 3-Oxopregnene-20-carboxyl-CoA. 3,22-Dioxochol-4-en-24-oyl-CoA + CoA <=> 3-Oxopregnene-20-carboxyl-CoA + Acetyl-CoA (R13471, EC 2.3.1.16). Catalysed by acetyl-CoA acyltransferase: NH44784_051741, NH44784_054621, NH44784_061131.
3-[(3aS,4S,5R,7aS)-5-Hydroxy-7a-methyl-1-oxooctahydro-1H-inden-4-yl]-3-oxopropanoyl-CoA <=> (3aS,4S,5R,7aS)-5-Hydroxy-7a-methyl-1-oxooctahydro-1H-indene-4-carboxyl-CoA + Acetyl-CoA. 3-[(3aS,4S,5R,7aS)-5-Hydroxy-7a-methyl-1-oxooctahydro-1H-inden-4-yl]-3-oxopropanoyl-CoA + CoA <=> (3aS,4S,5R,7aS)-5-Hydroxy-7a-methyl-1-oxooctahydro-1H-indene-4-carboxyl-CoA + Acetyl-CoA (R13479, EC 2.3.1.16). Catalysed by acetyl-CoA acyltransferase: NH44784_051741, NH44784_054621, NH44784_061131.
9-Carboxy-6-methyl-3,7-dioxononanoyl-CoA <=> 7-Carboxy-4-methyl-5-oxoheptanoyl-CoA. 9-Carboxy-6-methyl-3,7-dioxononanoyl-CoA + CoA <=> 7-Carboxy-4-methyl-5-oxoheptanoyl-CoA + Acetyl-CoA (R13483, EC 2.3.1.16). Catalysed by acetyl-CoA acyltransferase: NH44784_051741, NH44784_054621, NH44784_061131.
Guanidine <=> Carboxyguanidine. ATP + Guanidine + HCO3- <=> ADP + Orthophosphate + Carboxyguanidine (R13626, EC 6.3.4.26). Catalysed by urea/guanidine carboxylase: NH44784_019861, NH44784_033381.

[Other genes on the map]
NH44784_036111: L-carnitine dehydratase/bile acid-inducible protein F [K01796; EC 5.1.99.4]
NH44784_040561: Cytochrome c-type protein NapC [K03532]
NH44784_040581: Chaperone protein TorD [K03533]
NH44784_054291: Ferredoxin, 2Fe-2S [K04755]
NH44784_054731: Ferredoxin, 2Fe-2S [K04755]

[Modules complete in this genome]
Pentose phosphate pathway, non-oxidative phase, fructose-6P => ribose-5P (M00007)
Dissimilatory nitrate reduction, nitrate => ammonia (M00530)
Nicotinate degradation, nicotinate => fumarate (M00622)
Phosphate acetyltransferase-acetate kinase pathway, acetyl-CoA => acetate (M00579)
CAM (Crassulacean acid metabolism), dark (M00168)
Methylcitrate cycle (M00982)
